# Cardiolipin Biosynthesis CL(i-15:0/17:0/19:0/a-21:0) (SMP0691475)

Organism: Rattus norvegicus
Category: Metabolite Pathway / Metabolic
Propagated by homology from SMP0237650

## Description
Cardiolipin (CL) is an important component of the inner mitochondrial membrane where it constitutes about 20% of the total lipid composition. It is essential for the optimal function of numerous enzymes that are involved in mitochondrial energy metabolism (Wikipedia). Cardiolipin biosynthesis occurs mainly in the mitochondria, but there also exists an alternative synthesis route for CDP-diacylglycerol that takes place in the endoplasmic reticulum. This second route may supplement this pathway. All membrane-localized enzymes are coloured dark green in the image. First, dihydroxyacetone phosphate (or glycerone phosphate) from glycolysis is used by the cytosolic enzyme glycerol-3-phosphate dehydrogenase [NAD(+)] to synthesize sn-glycerol 3-phosphate. Second, the mitochondrial outer membrane enzyme glycerol-3-phosphate acyltransferase esterifies an acyl-group to the sn-1 position of sn-glycerol 3-phosphate to form 1-acyl-sn-glycerol 3-phosphate (lysophosphatidic acid or LPA). Third, the enzyme 1-acyl-sn-glycerol-3-phosphate acyltransferase converts LPA into phosphatidic acid (PA or 1,2-diacyl-sn-glycerol 3-phosphate) by esterifying an acyl-group to the sn-2 position of the glycerol backbone. PA is then transferred to the inner mitochondrial membrane to continue cardiolipin synthesis. Fourth, magnesium-dependent phosphatidate cytidylyltransferase catalyzes the conversion of PA into CDP-diacylglycerol. Fifth, CDP-diacylglycerol--glycerol-3-phosphate 3-phosphatidyltransferase synthesizes phosphatidylglycerophosphate (PGP). Sixth, phosphatidylglycerophosphatase and protein-tyrosine phosphatase dephosphorylates PGP to form phosphatidylglycerol (PG). Last, cardiolipin synthase catalyzes the synthesis of cardiolipin by transferring a phosphatidyl group from a second CDP-diacylglycerol to PG. It requires a divalent metal cation cofactor.

## References
PMID 15057822, PMID 22673903, PMID 15489334, PMID 15632090